Cyanoamino acid metabolism in Mycoplasma gallisepticum (strain R(low / passage 15 / clone 2))
Subsystem of Path2Models BMID000000141030, a genome-scale metabolic model of Mycoplasma gallisepticum (strain R(low / passage 15 / clone 2)). It holds 3 reactions and 2 genes.
The model assigns no subsystems; reactions are grouped by the KEGG pathway of their KEGG reaction, so a group may be only a fragment of its pathway. Arrows are two-way because the pipeline did not curate directions.

- (6R)-5,10-methylenetetrahydrofolate + H2O + glycine <-> L-serine + (6S)-5,6,7,8-tetrahydrofolate in the intracellular. 5,10-Methylenetetrahydrofolate:glycine hydroxymethyltransferase (EC 2.1.2.1), encoded by MGA_1146.
- H(+) + diphosphate(3-) + AMP + L-asparagine zwitterion <-> NH4(+) + ATP + L-aspartate(1-) in the intracellular. L-aspartate:ammonia ligase (AMP-forming) (EC 6.3.1.1, 6.3.5.4), encoded by MGA_0424.
- NH4(+) + L-aspartate(1-) <-> L-asparagine zwitterion + H2O in the intracellular. L-Asparagine amidohydrolase (EC 3.5.1.1, 3.5.1.38, 3.5.5.4), encoded by MGA_0424.

Genes: MGA_1146, MGA_0424